Lactobacillus reuteri strain KLR3002 (Tjmoutinho/Lactobacillus): Purine metabolism
Organism: Limosilactobacillus reuteri
51 reactions and 41 genes.
The model file names no subsystems; reactions are grouped by the subsystem or pathway that their identifiers have in BiGG, VMH, KEGG or MetaCyc, so a group may be only a fragment of its pathway.

1. ATP phosphohydrolase (protein-secreting) (rxn00062_c), EC 3.6.1.15, 3.6.1.3, 3.6.1.5
   H2O + ATP => ADP + Phosphate + H+  (cytosol)
   Genes: 1598_._299_._peg_._482 or 1598_._299_._peg_._61

2. inosine:phosphate alpha-D-ribosyltransferase (rxn01358_c), EC 2.4.2.1, 2.4.2.15
   Phosphate + Inosine <=> HYXN + Ribose 1-phosphate  (cytosol)
   Genes: 1598_._299_._peg_._897

3. IMP:diphosphate phospho-D-ribosyltransferase (rxn00836_c), EC 2.4.2.8
   PRPP + HYXN => PPi + H+ + IMP  (cytosol)
   Genes: 1598_._299_._peg_._1505 or 1598_._299_._peg_._1804

4. IMP:L-aspartate ligase (GDP-forming) (rxn00838_c), EC 6.3.4.4
   GTP + L-Aspartate + IMP => Phosphate + GDP + 2 H+ + Adenylosuccinate  (cytosol)
   Genes: 1598_._299_._peg_._960

5. N6-(1,2-dicarboxyethyl)AMP AMP-lyase (fumarate-forming) (rxn00800_c), EC 4.3.2.2
   Adenylosuccinate <=> AMP + Fumarate  (cytosol)
   Genes: 1598_._299_._peg_._703 or 1598_._299_._peg_._703

6. 1-(5'-Phosphoribosyl)-5-amino-4-(N-succinocarboxamide)-imidazole AMP-lyase (rxn03136_c), EC 4.3.2.2
   SAICAR <=> H+ + Fumarate + AICAR  (cytosol)
   Genes: 1598_._299_._peg_._703 or 1598_._299_._peg_._703

7. 10-Formyltetrahydrofolate:5'-phosphoribosyl-5-amino-4-imidazolecarboxamide formyltransferase (rxn03137_c), EC 2.1.2.3
   10-Formyltetrahydrofolate + AICAR <=> Tetrahydrofolate + FAICAR  (cytosol)
   Genes: 1598_._299_._peg_._711 and 1598_._299_._peg_._711

8. 10-Formyltetrahydrofolate:5'-phosphoribosylglycinamide formyltransferase (rxn03004_c), EC 2.1.2.2
   10-Formyltetrahydrofolate + GAR <=> H+ + Tetrahydrofolate + N-Formyl-GAR  (cytosol)
   Genes: 1598_._299_._peg_._710 or 1598_._299_._peg_._710

9. 5'-Phosphoribosylformylglycinamide:L-glutamine amido-ligase (ADP-forming) (rxn03084_c), EC 6.3.5.3
   H2O + ATP + L-Glutamine + N-Formyl-GAR => ADP + Phosphate + L-Glutamate + H+ + 5'-Phosphoribosylformylglycinamidine  (cytosol)
   Genes: 1598_._299_._peg_._705 and 1598_._299_._peg_._706 and 1598_._299_._peg_._707

10. 2-(Formamido)-N1-(5-phosphoribosyl)acetamidine cyclo-ligase (ADP-forming) (rxn02937_c), EC 6.3.3.1
   ATP + 5'-Phosphoribosylformylglycinamidine <=> ADP + Phosphate + H+ + AIR  (cytosol)
   Genes: 1598_._299_._peg_._709 or 1598_._299_._peg_._709

11. IMP 1,2-hydrolase (decyclizing) (rxn00832_c), EC 2.1.2.3, 3.5.4.10
   H2O + IMP <=> FAICAR  (cytosol)
   Genes: 1598_._299_._peg_._711 and 1598_._299_._peg_._711

12. IMP:NAD+ oxidoreductase (rxn00834_c), EC 1.1.1.205
   H2O + NAD + IMP <=> NADH + H+ + XMP  (cytosol)
   Genes: 1598_._299_._peg_._899

13. Inosine ribohydrolase (rxn01299_c), EC 3.2.2.1, 3.2.2.2, 3.2.2.8
   H2O + Inosine <=> D-Ribose + HYXN  (cytosol)
   Genes: 1598_._299_._peg_._53

14. Adenosine ribohydrolase (rxn00927_c), EC 3.2.2.1, 3.2.2.7, 3.2.2.8
   H2O + Adenosine <=> D-Ribose + Adenine  (cytosol)
   Genes: 1598_._299_._peg_._53

15. Xanthosine ribohydrolase (rxn01545_c), EC 3.2.2.1, 3.2.2.8
   H2O + Xanthosine <=> D-Ribose + XAN  (cytosol)
   Genes: 1598_._299_._peg_._53

16. Guanosine ribohydrolase (rxn01226_c), EC 3.2.2.1, 3.2.2.8
   H2O + Guanosine <=> D-Ribose + Guanine  (cytosol)
   Genes: 1598_._299_._peg_._53

17. guanosine:phosphate alpha-D-ribosyltransferase (rxn01548_c), EC 2.4.2.1, 2.4.2.15
   Phosphate + Guanosine <=> Guanine + Ribose 1-phosphate  (cytosol)
   Genes: 1598_._299_._peg_._897

18. GMP:diphosphate 5-phospho-alpha-D-ribosyltransferase (rxn00915_c), EC 2.4.2.22, 2.4.2.7, 2.4.2.8
   PRPP + Guanine => PPi + H+ + GMP  (cytosol)
   Genes: 1598_._299_._peg_._1505 or 1598_._299_._peg_._1804

19. inosine-5'-phosphate:NADP+ oxidoreductase (aminating) (rxn00837_c), EC 1.6.6.8, 1.7.1.7
   NADPH + 2 H+ + GMP => NADP + NH3 + IMP  (cytosol)
   Genes: 1598_._299_._peg_._959

20. ATP:GMP phosphotransferase (rxn00239_c), EC 2.7.4.8
   ATP + H+ + GMP <=> ADP + GDP  (cytosol)
   Genes: (1598_._299_._peg_._1019 or 1598_._299_._peg_._469) or (1598_._299_._peg_._1019 or 1598_._299_._peg_._469)

21. Deoxyguanosine:orthophosphate ribosyltransferase (rxn01446_c), EC 2.4.2.1, 2.4.2.4
   Phosphate + Deoxyguanosine <=> Guanine + deoxyribose-1-phosphate  (cytosol)
   Genes: 1598_._299_._peg_._897

22. Deoxyadenosine:orthophosphate ribosyltransferase (rxn01859_c), EC 2.4.2.1
   Phosphate + Deoxyadenosine <=> Adenine + deoxyribose-1-phosphate  (cytosol)
   Genes: 1598_._299_._peg_._897

23. AMP:diphosphate phospho-D-ribosyltransferase (rxn00139_c), EC 2.4.2.7, 2.4.2.8
   PRPP + Adenine => PPi + AMP + H+  (cytosol)
   Genes: 1598_._299_._peg_._675

24. Adenosine:phosphate alpha-D-ribosyltransferase (rxn01138_c), EC 2.4.2.1
   Phosphate + Adenosine <=> Adenine + Ribose 1-phosphate  (cytosol)
   Genes: 1598_._299_._peg_._897

25. urate-3-ribonucleoside:phosphate D-ribosyltransferase (rxn06205_c), EC 2.4.2.16
   Phosphate + Urate-3-ribonucleoside <=> Urate + Ribose 1-phosphate  (cytosol)
   Genes: 1598_._299_._peg_._896

26. Xanthosine:orthophosphate ribosyltransferase (rxn01649_c), EC 2.4.2.-, 2.4.2.1
   Phosphate + Xanthosine <=> XAN + Ribose 1-phosphate  (cytosol)
   Genes: 1598_._299_._peg_._897

27. XMP:pyrophosphate phosphoribosyltransferase (rxn01544_c), EC 2.4.2.22, 2.4.2.8
   PRPP + XAN => PPi + H+ + XMP  (cytosol)
   Genes: (1598_._299_._peg_._1505 or 1598_._299_._peg_._1804) or 1598_._299_._peg_._1159

28. Deoxyinosine:orthophosphate ribosyltransferase (rxn01985_c), EC 2.4.2.1, 2.4.2.4
   Phosphate + Deoxyinosine <=> HYXN + deoxyribose-1-phosphate  (cytosol)
   Genes: 1598_._299_._peg_._897

29. guanosine-3',5'-bis(diphosphate) 3'-diphosphohydrolase (rxn00242_c), EC 3.1.7.2
   H2O + Guanosine 3',5'-bis(diphosphate) => PPi + GDP  (cytosol)
   Genes: 1598_._299_._peg_._129

30. ATP:AMP phosphotransferase (rxn00097_c), EC 2.7.4.3
   ATP + AMP + H+ <=> 2 ADP  (cytosol)
   Genes: 1598_._299_._peg_._1371

31. 2'-Deoxyguanosine 5'-triphosphate:oxydized-thioredoxin 2'-oxidoreductase (rxn05234_c), EC 1.17.4.2
   GTP + trdrd <=> H2O + dGTP + trdox  (cytosol)
   Genes: 1598_._299_._peg_._1111

32. ATP:dGDP phosphotransferase (rxn01353_c), EC 2.7.4.6
   ATP + dGDP <=> ADP + dGTP  (cytosol)
   Genes: 1598_._299_._peg_._62

33. 2'-Deoxyadenosine 5'-diphosphate:oxidized-thioredoxin 2'-oxidoreductase (rxn05231_c), EC 1.17.4.1
   ADP + trdrd <=> H2O + dADP + trdox  (cytosol)
   Genes: 1598_._299_._peg_._1249 and 1598_._299_._peg_._1250 and 1598_._299_._peg_._1925

34. ATP:dAMP phosphotransferase (rxn01127_c), EC 2.7.4.11, 2.7.4.3
   ATP + H+ + dAMP <=> ADP + dADP  (cytosol)
   Genes: 1598_._299_._peg_._1371

35. ATP:dADP phosphotransferase (rxn00839_c), EC 2.7.4.6
   ATP + dADP <=> ADP + dATP  (cytosol)
   Genes: 1598_._299_._peg_._62

36. ATP:deoxyguanosine 5'-phosphotransferase (rxn01444_c), EC 2.7.1.113
   ATP + Deoxyguanosine <=> ADP + H+ + dGMP  (cytosol)
   Genes: ((1598_._299_._peg_._1628 or 1598_._299_._peg_._2008 or 1598_._299_._peg_._569) and (1598_._299_._peg_._1628 or 1598_._299_._peg_._2008 or 1598_._299_._peg_._569)) or (1598_._299_._peg_._1628 or 1598_._299_._peg_._2008 or 1598_._299_._peg_._569)

37. ATP:(d)GMP phosphotransferase (rxn01509_c), EC 2.7.4.12, 2.7.4.8
   ATP + H+ + dGMP <=> ADP + dGDP  (cytosol)
   Genes: (1598_._299_._peg_._1019 or 1598_._299_._peg_._469) or (1598_._299_._peg_._1019 or 1598_._299_._peg_._469)

38. 5-phosphoribosylamine:diphosphate phospho-alpha-D-ribosyltransferase (glutamate-amidating) (rxn00790_c), EC 2.4.2.14
   H2O + L-Glutamine + PRPP => PPi + L-Glutamate + H+ + 5-Phosphoribosylamine  (cytosol)
   Genes: 1598_._299_._peg_._708

39. 5-Phospho-D-ribosylamine:glycine ligase (ADP-forming) (rxn02895_c), EC 6.3.4.13
   ATP + Glycine + 5-Phosphoribosylamine => ADP + Phosphate + H+ + GAR  (cytosol)
   Genes: 1598_._299_._peg_._712

40. ATP:GDP phosphotransferase (rxn00237_c), EC 2.7.4.6
   ATP + GDP <=> ADP + GTP  (cytosol)
   Genes: 1598_._299_._peg_._62

41. 1-(5-Phosphoribosyl)-5-amino-4-carboxyimidazole:L-aspartate ligase (ADP-forming) (rxn03147_c), EC 6.3.2.6
   ATP + L-Aspartate + 5'-Phosphoribosyl-4-carboxy-5-aminoimidazole => ADP + Phosphate + H+ + SAICAR  (cytosol)
   Genes: 1598_._299_._peg_._704 or 1598_._299_._peg_._709

42. ATP:IDP phosphotransferase (rxn00515_c), EC 2.7.4.6
   ATP + IDP <=> ADP + ITP  (cytosol)
   Genes: 1598_._299_._peg_._62

43. ADPribose ribophosphohydrolase (rxn00775_c), EC 3.6.1.-, 3.6.1.13, 3.6.1.21
   H2O + ADPribose => AMP + 2 H+ + ribose-5-phosphate  (cytosol)
   Genes: 1598_._299_._peg_._1887 or 1598_._299_._peg_._611

44. ATP:deoxyadenosine 5'-phosphotransferase (rxn01508_c), EC 2.7.1.76
   ATP + Deoxyadenosine <=> ADP + H+ + dAMP  (cytosol)
   Genes: (1598_._299_._peg_._1628 or 1598_._299_._peg_._2008 or 1598_._299_._peg_._569) and (1598_._299_._peg_._1628 or 1598_._299_._peg_._2008 or 1598_._299_._peg_._569)

45. ATP:GTP 3'-diphosphotransferase (rxn00303_c), EC 2.7.6.5
   ATP + GTP <=> AMP + 2 H+ + Guanosine 5'-triphosphate,3'-diphosphate  (cytosol)
   Genes: 1598_._299_._peg_._129 or (1598_._299_._peg_._1608 or 1598_._299_._peg_._947)

46. ATP:adenosine 5'-phosphotransferase (rxn00134_c), EC 2.7.1.20, 2.7.1.74
   ATP + Adenosine <=> ADP + AMP + H+  (cytosol)
   Genes: 1598_._299_._peg_._2041

47. 2'-Deoxyguanosine 5'-diphosphate:oxidized-thioredoxin 2'-oxidoreductase (rxn05233_c), EC 1.17.4.1
   GDP + trdrd => H2O + dGDP + trdox  (cytosol)
   Genes: 1598_._299_._peg_._1249 and 1598_._299_._peg_._1250 and 1598_._299_._peg_._1925

48. ATP:carbamate phosphotransferase (rxn00114_c), EC 2.7.2.2
   ATP + CO2 + NH3 <=> ADP + 2 H+ + Carbamoylphosphate  (cytosol)
   Genes: 1598_._299_._peg_._195

49. 5-Hydroxyisourate amidohydrolase (rxn04453_c), EC 3.5.2.17
   H2O + 5-Hydroxyisourate => H+ + 5-Hydroxy-2-oxo-4-ureido-2,5-dihydro-1H-imidazole-5-carboxylate  (cytosol)
   Genes: 1598_._299_._peg_._690

50. rxn04457 (rxn04457_c)
   5-Hydroxy-2-oxo-4-ureido-2,5-dihydro-1H-imidazole-5-carboxylate => CO2 + (R)-Allantoin  (cytosol)

51. 2'-Deoxyadenosine 5'-triphosphate:oxydized-thioredoxin 2'-oxidoreductase (rxn05232_c), EC 1.17.4.2
   ATP + trdrd => H2O + dATP + trdox  (cytosol)
   Genes: 1598_._299_._peg_._1111